AGORA 1.03 Lactobacillus reuteri MM2-3: Reactions with no subsystem
Organism: Lactobacillus reuteri MM2-3
8 reactions and 13 genes.

- ADP [cytosol] + 4 H+ [extracellular space] + phosphate [cytosol] → ATP [cytosol] + H2O [cytosol] + 3 H+ [cytosol]. ATP synthase (four protons for one ATP), encoded by 585517.3.peg.1100 and 585517.3.peg.1101 and 585517.3.peg.1102 and 585517.3.peg.1103 and 585517.3.peg.1104 and 585517.3.peg.1105 and 585517.3.peg.1106 and 585517.3.peg.1107.
- 2 H+ [cytosol] + 0.5 O2 [cytosol] + Ubiquinol-8 [cytosol] → H2O [cytosol] + 2 H+ [extracellular space] + Ubiquinone-8 [cytosol]. cytochrome oxidase bd (ubiquinol-8: 2 protons), encoded by 585517.3.peg.989 and 585517.3.peg.990 and 585517.3.peg.991 and 585517.3.peg.992.
- Hydrogen [cytosol] + 2 H+ [cytosol] + Ubiquinone-8 [cytosol] → 2 H+ [extracellular space] + Ubiquinol-8 [cytosol]. hydrogenase (ubiquinone-8: 2 protons), encoded by 585517.3.peg.992.
- H+ + NADH + Ubiquinone-8 → NAD+ + Ubiquinol-8 in the cytosol. NADH dehydrogenase (ubiquinone-8 ), encoded by 585517.3.peg.988.
- 2-Demethylmenaquinone 8 + H+ + NADH → 2-Demethylmenaquinol 8 + NAD+ in the cytosol. NADH dehydrogenase (demethylmenaquinone-8 & 0 protons), encoded by 585517.3.peg.988.
- 0.0078094 acyl carrier protein + 0.092476 Peptidoglycan polymer (n subunits) + 0.50006 L-alanine + 0.0078094 S-Adenosyl-L-methionine + 0.28827 L-argininium(1+) + 0.23468 L-asparagine + 0.23468 L-aspartate(1-) + 40.1701 ATP + 0.0078094 calcium(2+) + 0.0078094 Chloride + 0.0078094 CoA + 0.0078094 Co2+ + 0.12988 CTP + 0.0078094 Cu2+ + 0.08898 L-cysteine + 0.011747 dATP + 0.011747 dCTP + 0.011747 dGTP + DNA replication + 0.011747 dTTP + 0.0078094 FAD + 0.0078094 Fe2+ + 0.0078094 Fe3+ + 0.25601 L-glutamine + 0.25601 L-glutamate(1-) + 0.5958 Glycine + 0.2091 GTP + 34.7965 H2O + 0.092623 L-histidine + 0.28255 L-isoleucine + 0.0078094 potassium + 0.43866 L-leucine + 0.33355 L-lysinium(1+) + 0.14934 L-methionine + 0.0078094 magnesium + 0.0078094 Mn2+ + 0.0078094 NAD+ + 0.0078094 NADP+ + 0.18056 L-phenylalanine + 0.21543 L-proline + Protein biosynthesis + 0.0078094 Pyridoxal 5-phosphate + 0.0078094 Riboflavin + RNA transcription + 0.2097 L-serine + 0.0078094 sulfate + 0.24665 L-threonine + 0.055157 L-tryptophan + 0.13425 L-tyrosine + 0.092476 Undecaprenyl diphosphate + 0.14027 UTP + 0.4116 L-valine + 0.0078094 Zinc → 0.092476 Peptidoglycan polymer (n-1 subunits) + 40 ADP + 0.0078094 apoprotein + Produced biomass + 40 H+ + 39.9922 phosphate + 0.6024 Diphosphate in the cytosol. biomass525, no gene assigned.
- 2 H+ [cytosol] + Menaquinol 8 [cytosol] + 0.5 O2 [cytosol] → H2O [cytosol] + 2 H+ [extracellular space] + Menaquinone 8 [cytosol]. cytochrome oxidase bd (menaquinol-8: 2 protons), encoded by 585517.3.peg.991 and 585517.3.peg.992.
- H+ + Menaquinone 8 + NADH → Menaquinol 8 + NAD+ in the cytosol. NADH dehydrogenase (menaquinone-8 & 0 protons), encoded by 585517.3.peg.988.

Genes: 585517.3.peg.1100, 585517.3.peg.1101, 585517.3.peg.1102, 585517.3.peg.1103, 585517.3.peg.1104, 585517.3.peg.1105, 585517.3.peg.1106, 585517.3.peg.1107, 585517.3.peg.989, 585517.3.peg.990, 585517.3.peg.991, 585517.3.peg.992, 585517.3.peg.988